One subsystem of SRR9222511.asm1 (Gibbons-Lab/2021_microbiome_course_data), a genome-scale metabolic model of an organism or community that the file does not name: 7 reactions and 6 genes.
The model file names no subsystems; reactions are grouped by the subsystem or pathway that their identifiers have in BiGG, VMH, KEGG or MetaCyc, so a group may be only a fragment of its pathway.

1. ABG4t2
   4-aminobenzoate-glutamate [extracellular space] + H+ [extracellular space] → 4-aminobenzoate-glutamate [cytosol] + H+ [cytosol]
   Genes: k141_2092_95

2. CAt6
   Calcium [cytosol] + Sodium [extracellular space] ⇌ Calcium [extracellular space] + Sodium [cytosol]
   Genes: k141_2609_97

3. GALt2_3
   Beta D-Galactose [extracellular space] + H+ [extracellular space] → Beta D-Galactose [cytosol] + H+ [cytosol]

4. NAt6
   H+ [extracellular space] + Sodium [extracellular space] → H+ [cytosol] + Sodium [cytosol]
   Genes: k141_218_63 or k141_2477_144

5. D sorbitol transport in via proton symport
   H+ [extracellular space] + D-Sorbitol [extracellular space] → H+ [cytosol] + D-Sorbitol [cytosol]

6. XANt3
   Uracil [extracellular space] + Xanthine [extracellular space] → Uracil [cytosol] + Xanthine [cytosol]
   Genes: k141_2609_98

7. Major Facilitator(MFS) TCDB:2.A.1.14.6
   Sodium [extracellular space] + Phosphate [extracellular space] → Sodium [cytosol] + Phosphate [cytosol]
   Genes: k141_1575_10

Genes: k141_2092_95, k141_2609_97, k141_218_63, k141_2477_144, k141_2609_98, k141_1575_10

Subsystem: Secondary transporters